GCA_000018045.1 (dienerlab/2026_strain_course): genome-scale metabolic model of an organism or community that the file does not name (continued)
- L-arginine degradation IX (arginine:pyruvate transaminase pathway): 4, 13
- 4-coumarate degradation (anaerobic): 4, 9
- 4-coumarate degradation (aerobic): 4, 9
- trans-caffeate degradation (aerobic): 4, 9
- dTDP-N-acetylthomosamine biosynthesis: 4, 6
- glycine betaine biosynthesis I (Gram-negative bacteria): 4, 10
- choline degradation I: 4, 10
- 4-nitrophenol degradation II: 4, 9
- 2,4,5-trichlorophenoxyacetate degradation: 4, 9
- 4-hydroxyacetophenone degradation: 4, 8
- factor 430 biosynthesis: 4, 1
- L-ascorbate degradation I (bacterial, anaerobic): 4, 8
- phenyl adenosylcobamide biosynthesis from adenosylcobinamide-GDP: 4, 2
- 4-methylphenyl adenosylcobamide biosynthesis from adenosylcobinamide-GDP: 4, 2
- adenosylcobalamin biosynthesis from adenosylcobinamide-GDP II: 4, 2
- two-component alkanesulfonate monooxygenase: 4, 4
- lipid A-core biosynthesis (E. coli K-12): 4, 3
- enterobacterial common antigen biosynthesis: 4, 3
- heptadecane biosynthesis: 4, 1
- alkane biosynthesis I: 4, 1
- sulfoquinovose degradation I: 4, 5
- fructan biosynthesis: 3, 1
- tetrapyrrole biosynthesis II (from glycine): 3, 4
- oleandomycin activation/inactivation: 3, 10
- ATP biosynthesis: 3, 9
- ethylene biosynthesis III (microbes): 3, 7
- polyphosphate metabolism: 3, 5
- aminopropylcadaverine biosynthesis: 3, 5
- lactate biosynthesis (archaea): 3, 9
- L-rhamnose degradation II: 3, 8
- reductive monocarboxylic acid cycle: 3, 4
- gentisate degradation II: 3, 4
- acetate and ATP formation from acetyl-CoA I: 3, 9
- tetracenomycin C biosynthesis: 3, 3
- curacin A biosynthesis: 3, 3
- PWY-8328: 3, 2
- acetate conversion to acetyl-CoA: 3, 2
- L-alanine degradation II (to D-lactate): 3, 4
- L-glutamine biosynthesis I: 3, 1
- D-galactarate degradation II: 3, 11
- UDP-alpha-D-galactose biosynthesis: 3, 1
- citrate degradation: 3, 3
- L-threonine degradation II: 3, 7
- aerobactin biosynthesis: 3, 3
- glycolate and glyoxylate degradation II: 3, 1
- ectoine biosynthesis: 3, 8
- norspermidine biosynthesis: 3, 8
- dipicolinate biosynthesis: 3, 6
- assimilatory sulfate reduction II: 3, 3
- 5,6-dimethylbenzimidazole biosynthesis I (aerobic): 3, 4
- vanchrobactin biosynthesis: 3, 3
- thiamine diphosphate biosynthesis II (Bacillus): 3, 2
- thiamine diphosphate biosynthesis I (E. coli): 3, 2
- ascorbate glutathione cycle: 3, 2
- L-homocysteine biosynthesis: 3, 5
- trans-cinnamoyl-CoA biosynthesis: 3, 2
- beta-alanine degradation II: 3, 4
- 4-aminobutanoate degradation I: 3, 11
- 4-aminobutanoate degradation II: 3, 11
- D-sorbitol degradation I: 3, 2
- sucrose degradation VII (sucrose 3-dehydrogenase): 3, 2
- sucrose degradation I (sucrose phosphotransferase): 3, 2
- CMP-legionaminate biosynthesis I: 3, 2
- beta-(1,4)-mannan degradation: 3, 3
- beta-1,4-D-mannosyl-N-acetyl-D-glucosamine degradation: 3, 3
- PWY3O-1743: 3, 3
- urea degradation I: 3, 1
- L-cysteine degradation III: 3, 4
- putrescine degradation V: 3, 9
- 2,4-dinitrotoluene degradation: 3, 8
- pyruvate fermentation to propanoate II (acrylate pathway): 3, 3
- reductive acetyl coenzyme A pathway I (homoacetogenic bacteria): 3, 1
- formate assimilation into 5,10-methylenetetrahydrofolate: 3, 1
- ribose phosphorylation: 3, 3
- pseudouridine degradation: 3, 3
- D-galactonate degradation: 3, 5
- D-glucosaminate degradation: 3, 3
- pyrimidine ribonucleosides salvage III: 3, 4
- L-leucine degradation IV (Stickland reaction): 3, 3
- L-valine degradation III (oxidative Stickland reaction): 3, 3
- PWY-8184: 3, 3
- L-leucine degradation V (oxidative Stickland reaction): 3, 3
- mono-trans, poly-cis decaprenyl phosphate biosynthesis: 3, 2
- L-histidine degradation II: 3, 4
- L-citrulline degradation: 3, 4
- L-threonine biosynthesis: 3, 2
- 2,3-dihydroxybenzoate biosynthesis: 3, 6
- ribitol degradation: 3, 2
- CMP-8-amino-3,8-dideoxy-D-manno-octulosonate biosynthesis: 3, 4
- trehalose biosynthesis IV: 3, 1
- methylglyoxal degradation I: 3, 4
- L-idonate degradation: 3, 2
- shikimate degradation I: 3, 1
- L-carnitine degradation I: 3, 6
- PYR-TO-BUT-NADPH: 3, 3
- L-lysine degradation IV: 3, 12
- thiamine diphosphate biosynthesis III (Staphylococcus): 3, 11
- fucose degradation: 3, 5
- glycine betaine biosynthesis II (Gram-positive bacteria): 3, 11
- gamma-hexachlorocyclohexane degradation: 3, 8
- resorcinol degradation: 3, 8
- 4-sulfocatechol degradation: 3, 8
- chlorosalicylate degradation: 3, 8
- 2,4,6-trichlorophenol degradation: 3, 8
- 4-aminophenol degradation: 3, 8
- gamma-resorcylate degradation II: 3, 8
- gamma-resorcylate degradation I: 3, 8
- L-lysine degradation VI: 3, 6
- biotin biosynthesis from 8-amino-7-oxononanoate I: 3, 4
- 3,8-divinyl-chlorophyllide a biosynthesis II (anaerobic): 3, 2
- heme b biosynthesis IV (Gram-positive bacteria): 3, 2
- L-sorbose degradation: 3, 3
- L-selenocysteine biosynthesis I (bacteria): 3, 3
- 4-nitrotoluene degradation II: 3, 7
- 4-amino-2-methyl-5-diphosphomethylpyrimidine biosynthesis: 3, 2
- proline to cytochrome bo oxidase electron transfer: 3, 10
- parathion degradation: 3, 1
- methyl parathion degradation: 3, 1
- paraoxon degradation: 3, 1
- chlorpyrifos degradation: 3, 1
- benzoyl-CoA degradation III (anaerobic): 3, 6
- nonaprenyl diphosphate biosynthesis I: 3, 1
- plastoquinol-9 biosynthesis II: 3, 2
- vanillin and vanillate degradation I: 3, 7
- vanillin and vanillate degradation II: 3, 7
- menaquinol-8 biosynthesis: 3, 1
- menaquinol-9 biosynthesis: 3, 1
- menaquinol-6 biosynthesis: 3, 1
- menaquinol-4 biosynthesis I: 3, 1
- protein S-nitrosylation and denitrosylation: 3, 1
- thioredoxin pathway: 3, 1
- mupirocin biosynthesis: 3, 7
- glutathione-glutaredoxin redox reactions: 3, 0
- citrate lyase activation: 3, 6
- lipoate salvage II: 3, 1
- lipoate biosynthesis and incorporation II: 3, 1
- lipoate salvage I: 3, 1
- tRNA-uridine 2-thiolation and selenation (bacteria): 3, 4
- molybdopterin biosynthesis: 3, 5
- sulfoquinovose degradation VI: 3, 4
- PPI-HYD: 2, 2
- NA-F0F1ATPSYN: 2, 9
- PI-ABC-TRANS: 2, 20
- molybdenum cofactor biosynthesis: 2, 12
- arsenate detoxification I: 2, 20
- L-glutamine degradation II: 2, 4
- cyanate degradation: 2, 3
- CO2 fixation into oxaloacetate (anaplerotic): 2, 4
- NAD biosynthesis III (from nicotinamide): 2, 2
- guadinomine B biosynthesis: 2, 3
- flavin biosynthesis IV (mammalian): 2, 1
- L-methionine degradation I (to L-homocysteine): 2, 1
- S-adenosyl-L-methionine biosynthesis: 2, 1
- spermine biosynthesis: 2, 2
- spermidine biosynthesis III: 2, 5
- adenosine nucleotides degradation III: 2, 2
- L-lactaldehyde degradation (aerobic): 2, 7
- L-malate degradation II: 2, 4
- L-serine degradation: 2, 2
- D-serine degradation: 2, 1
- 2-aminoethylphosphonate degradation I: 2, 2
- triethylamine degradation: 2, 2
- sulfoacetaldehyde degradation IV: 2, 2
- acetate and ATP formation from acetyl-CoA II: 2, 1
- sulfoacetaldehyde degradation I: 2, 5
- sulfolactate degradation II: 2, 5
- L-glutamate biosynthesis II: 2, 4
- L-glutamate degradation X: 2, 4
- 5-oxo-L-proline metabolism: 2, 3
- PWY-8189: 2, 2
- L-glutamate degradation VI (to pyruvate): 2, 3
- L-arabinose degradation III: 2, 10
- D-galacturonate degradation II: 2, 9
- D-glucuronate degradation II: 2, 9
- teichuronic acid biosynthesis (B. subtilis 168): 2, 2
- glycine degradation (Stickland reaction): 2, 6
- oxalate degradation III: 2, 3
- spermidine biosynthesis II: 2, 5
- PWY-6559-2: 2, 5
- grixazone biosynthesis: 2, 5
- L-methionine biosynthesis IV: 2, 5
- cremeomycin biosynthesis: 2, 5
- L-asparagine biosynthesis I: 2, 2
- L-glutamate degradation IX (via 4-aminobutanoate): 2, 2
- glutathione biosynthesis: 2, 4
- ophthalmate biosynthesis: 2, 4
- arginomycin biosynthesis: 2, 1
- blasticidin S biosynthesis: 2, 1
- dissimilatory sulfate reduction I (to hydrogen sufide)): 2, 2
- sulfite oxidation III: 2, 2
- selenate reduction: 2, 2
- putrescine biosynthesis I: 2, 5
- L-arginine degradation III (arginine decarboxylase/agmatinase pathway): 2, 5
- shinorine biosynthesis: 2, 0
- colibactin biosynthesis: 2, 0
- thiamine salvage I: 2, 2
- L-tryptophan degradation II (via pyruvate): 2, 2
- pyruvate fermentation to lactate: 2, 5
- vancomycin resistance I: 2, 2
- glycine biosynthesis IV: 2, 1
- mannitol degradation I: 2, 3
- D-mannose degradation I: 2, 2
- PWY3: 2, 3
- PWY-8120: 2, 4
- glycine biosynthesis I: 2, 1
- anthranilate degradation III (anaerobic): 2, 1
- anthranilate degradation II (aerobic): 2, 1
- 2-heptyl-3-hydroxy-4(1H)-quinolone biosynthesis: 2, 1
- aurachin RE biosynthesis: 2, 1
- aurachin A, B, C and D biosynthesis: 2, 1
- glycerol degradation II: 2, 6
- glycerol degradation V: 2, 8
- phosphatidylcholine resynthesis via glycerophosphocholine: 2, 2
- PRPP biosynthesis: 2, 1
- RIB5PISOM-RXN-PWY: 2, 2
- GAPDHSYNEC-RXN-PWY: 2, 4
- L-glucose degradation: 2, 4
- galactitol degradation: 2, 4
- gentisate degradation I: 2, 2
- guanine and guanosine salvage III: 2, 1
- mevalonate degradation: 2, 0
- S-methyl-5'-thioadenosine degradation II: 2, 1
- aminopropanol phosphate biosynthesis II: 2, 7
- 2,3-dihydroxybenzoate degradation: 2, 7
- alginate degradation: 2, 2
- D-arabitol degradation: 2, 6
- tetrahydrofolate salvage from 5,10-methenyltetrahydrofolate: 2, 2
- trans, trans-farnesyl diphosphate biosynthesis: 2, 1
- L-tyrosine biosynthesis II: 2, 9
- L-tyrosine biosynthesis III: 2, 9
- 4-aminobenzoate biosynthesis: 2, 6
- salicylate biosynthesis I: 2, 4
- 3-dehydroquinate biosynthesis I: 2, 4
- L-arginine degradation XI: 2, 1
- fructose degradation: 2, 3
- dTDP-D-forosamine biosynthesis: 2, 2
- dTDP-3-acetamido-alpha-D-fucose biosynthesis: 2, 2
- dTDP-D-olivose, dTDP-D-oliose and dTDP-D-mycarose biosynthesis: 2, 2
- dTDP-L-olivose biosynthesis: 2, 2
- dTDP-L-mycarose biosynthesis: 2, 2
- dTDP-L-megosamine biosynthesis: 2, 2
- dTDP-4-O-demethyl-beta-L-noviose biosynthesis: 2, 2
- dTDP-D-beta-fucofuranose biosynthesis: 2, 2
- dTDP-3-acetamido-3,6-dideoxy-alpha-D-glucose biosynthesis: 2, 2
- dTDP-6-deoxy-alpha-D-allose biosynthesis: 2, 2
- dTDP-alpha-D-mycaminose biosynthesis: 2, 2
- dTDP-beta-L-4-epi-vancosamine biosynthesis: 2, 2
- dTDP-beta-L-digitoxose biosynthesis: 2, 2
- dTDP-D-ravidosamine and dTDP-4-acetyl-D-ravidosamine biosynthesis: 2, 2
- dTDP-L-daunosamine biosynthesis: 2, 2
- dTDP-sibirosamine biosynthesis: 2, 2
- quinate degradation II: 2, 2
- allantoin degradation to ureidoglycolate II (ammonia producing): 2, 1
- nicotinate degradation III: 2, 2
- biotin biosynthesis from 8-amino-7-oxononanoate II: 2, 3
- biotin biosynthesis from 8-amino-7-oxononanoate III: 2, 3
- 8-amino-7-oxononanoate biosynthesis III: 2, 3
- indolmycin biosynthesis: 2, 3
- hydroxymethylpyrimidine salvage: 2, 2
- D-allose degradation: 2, 2
- cyclohexanol degradation: 2, 7
- 4-chloronitrobenzene degradation: 2, 6
- 2-amino-3-carboxymuconate semialdehyde degradation to 2-hydroxypentadienoate: 2, 6
- 2-aminophenol degradation: 2, 6
- Kdo transfer to lipid IVA I: 2, 1
- Kdo transfer to lipid IVA (P. putida): 2, 1
- Kdo transfer to lipid IVA (P. gingivalis): 2, 1
- Kdo transfer to lipid IVA (generic): 2, 1
- Kdo transfer to lipid IVA (Brucella): 2, 1
- Kdo transfer to lipid IVA (H. pylori): 2, 1
- (5R)-carbapenem carboxylate biosynthesis: 2, 6
- 4-toluenesulfonate degradation I: 2, 5
- 2-chloroacrylate degradation I: 2, 0
- formaldehyde oxidation V (bacillithiol-dependent): 2, 2
- formaldehyde oxidation III (mycothiol-dependent): 2, 2
- conversion of succinate to propanoate: 2, 3
- D-sorbitol degradation II: 2, 3
- aminopropanol phosphate biosynthesis I: 2, 2
- uracil degradation III: 2, 1
- candicidin biosynthesis: 2, 2
- NADPH to cytochrome c oxidase via plastocyanin: 2, 3
- acyl carrier protein metabolism: 2, 3
- lipid A-core biosynthesis (Salmonella): 2, 3
- NADH to cytochrome bo oxidase electron transfer II: 2, 15
- NADH to cytochrome bd oxidase electron transfer II: 2, 14
- nitrate reduction VIIIb (dissimilatory): 2, 17
- (Kdo)2-lipid A biosynthesis I: 2, 4
- demethylmenaquinol-9 biosynthesis: 2, 1
- demethylmenaquinol-8 biosynthesis I: 2, 1
- demethylmenaquinol-6 biosynthesis I: 2, 1
- demethylmenaquinol-4 biosynthesis: 2, 1
- 2-O-alpha-mannosyl-D-glycerate degradation: 2, 4
- glycolate and glyoxylate degradation III: 2, 0
- malonate degradation I (biotin-independent): 2, 3
- pyruvate to cytochrome bo oxidase electron transfer: 2, 6
- pyruvate to cytochrome bd oxidase electron transfer: 2, 5
- NADH repair (prokaryotes): 2, 1
- NADPH repair (prokaryotes): 2, 1
- [2Fe-2S] iron-sulfur cluster biosynthesis: 2, 3
- bis(guanylyl molybdopterin) cofactor sulfurylation: 2, 3
- cytidylyl molybdenum cofactor sulfurylation: 2, 3
- L-alanine biosynthesis III: 2, 3
- BACTERIOFERRITIN-PWY: 1, 3
- dipyrromethane cofactor biosynthesis: 1, 1
- arsenate detoxification III (mycothiol): 1, 9
- arsenate detoxification II: 1, 9
- roxarsone degradation I: 1, 9
- PWY-8421: 1, 9
- PWY-8422: 1, 9
- PWY-8423: 1, 9
- PWY2B4Q-9: 1, 9
- urea degradation II: 1, 2
- H2CO3-ANHYDRASE: 1, 3
- adenine and adenosine salvage VI: 1, 0
- methylglyoxal degradation VII: 1, 7
- D-malate degradation: 1, 2
- L-glutamate degradation I: 1, 1
- ethene biosynthesis IV (engineered): 1, 1
- L-glutamate biosynthesis III: 1, 4
- L-alanine biosynthesis II: 1, 2
- trans-4-hydroxy-L-proline degradation II: 1, 9
- L-lyxonate degradation: 1, 9
- D-xylose degradation V: 1, 9
- oxalate degradation IV: 1, 8
- UDP-alpha-D-glucuronate biosynthesis (from UDP-glucose): 1, 1
- phosphonoacetate degradation: 1, 1
- glycine biosynthesis III: 1, 7
- CMP-N-acetylneuraminate biosynthesis II (bacteria): 1, 1
- UDP-N-acetyl-D-galactosamine biosynthesis I: 1, 1
- desferrioxamine E biosynthesis: 1, 3
- desferrioxamine B biosynthesis: 1, 3
- bisucaberin biosynthesis: 1, 3
- PWY0-1601: 1, 3
- crotonyl-CoA/ethylmalonyl-CoA/hydroxybutyryl-CoA cycle (engineered): 1, 1
- L-asparagine biosynthesis II: 1, 2
- PWY-8402: 1, 2
- beta-alanine biosynthesis III: 1, 1
- PWY-8419: 1, 4
- formate oxidation to CO2: 1, 2
- oxalate degradation VI: 1, 2
- roseoflavin biosynthesis: 1, 1
- PWY4: 1, 1
- L-arginine degradation IV (arginine decarboxylase/agmatine deiminase pathway): 1, 4
- putrescine biosynthesis II: 1, 4
- arginine dependent acid resistance: 1, 4
- D-cycloserine biosynthesis: 1, 1
- formaldehyde oxidation IV (thiol-independent): 1, 6
- creatinine degradation I: 1, 1
- creatinine degradation II: 1, 1
- putrescine biosynthesis III: 1, 3
- INDOLE-SALVAGE-PWY: 1, 1
- L-homophenylalanine biosynthesis: 1, 3
- PWY-8274: 1, 1
- N-methylpyrrolidone degradation: 1, 8
- nicotine degradation II (pyrrolidine pathway): 1, 8
- jadomycin biosynthesis: 1, 4
- nitrate reduction V (assimilatory): 1, 2
- 3-oxoadipate degradation: 1, 4
- 4-methylcatechol degradation (ortho cleavage): 1, 4
- thiosulfate oxidation I (to tetrathionate): 1, 2
- GDP-D-rhamnose biosynthesis: 1, 1
- GDP-6-deoxy-D-talose biosynthesis: 1, 1
- GDP-D-perosamine biosynthesis: 1, 1
- GDP-L-colitose biosynthesis: 1, 1
- GDP-mycosamine biosynthesis: 1, 1
- PWY-8225: 1, 1
- GDP-N-formyl-alpha-D-perosamine biosynthesis: 1, 1
- ergothioneine biosynthesis I (bacteria): 1, 3
- pyrimidine nucleobases salvage I: 1, 1
- type IV lipoteichoic acid biosynthesis (S. pneumoniae): 1, 1
- cell-surface glycoconjugate-linked phosphocholine biosynthesis: 1, 1
- prenylated FMNH2 biosynthesis: 1, 1
- phosphatidylcholine biosynthesis I: 1, 1
- cytidine-5'-diphosphate-glycerol biosynthesis: 1, 11
- D-tagatose degradation: 1, 2
- 5-nitroanthranilate degradation: 1, 1
- AC-BUT-COATRANS: 1, 2
- myo-inositol degradation II: 1, 1
- aldoxime degradation: 1, 1
- 4-methylphenol degradation to protocatechuate: 1, 7
- 4-hydroxybenzoate biosynthesis II (bacteria): 1, 1
- phenolphthiocerol biosynthesis: 1, 1
- p-HBAD biosynthesis: 1, 1
- polybrominated phenols biosynthesis: 1, 1
- polybrominated dihydroxylated diphenyl ethers biosynthesis: 1, 1
- spongiadioxin C biosynthesis: 1, 1
- CMP-2-keto-3-deoxy-D-glycero-D-galacto-nononate biosynthesis: 1, 1
- UDP-beta-L-arabinose biosynthesis I (from UDP-alpha-D-xylose): 1, 1
- acinetobactin biosynthesis: 1, 3
- anguibactin biosynthesis: 1, 3
- myxochelin A and B biosynthesis: 1, 3
- succinoglycan biosynthesis: 1, 1
- Salmonella enterica serotype O:4 O antigen biosynthesis (group B1): 1, 1
- Salmonella enterica serotype O:8 O antigen biosynthesis: 1, 1
- Salmonella enterica serotype O:9 O antigen biosynthesis: 1, 1
- Salmonella enterica serotype O:3,10 O antigen biosynthesis: 1, 1
- Salmonella enterica serotype O:9,46 O antigen biosynthesis: 1, 1
- Salmonella enterica serotype O:2 O antigen biosynthesis: 1, 1
- Salmonella enterica serotype O:9,46,27 O antigen biosynthesis: 1, 1
- Porphyromonas gingivalis O-LPS antigen biosynthesis: 1, 1
- xylitol degradation: 1, 2
- geranyl diphosphate biosynthesis: 1, 1
- taurine biosynthesis I: 1, 1
- taurine degradation III: 1, 1
- vitamin B6 degradation: 1, 2
- bacilysin biosynthesis: 1, 6
- chloramphenicol biosynthesis: 1, 3
- 3-dimethylallyl-4-hydroxybenzoate biosynthesis: 1, 4
- D-gluconate degradation: 1, 1
- thiosulfate disproportionation IV (rhodanese): 1, 4
- L-arginine degradation X (arginine monooxygenase pathway): 1, 1
- geranylgeranyl diphosphate biosynthesis: 1, 1
- ferulate degradation: 1, 1
- L-arabinose degradation V: 1, 1
- phenylethylamine degradation II: 1, 8
- styrene degradation: 1, 8
- phenylethanol degradation: 1, 8
- 3-chlorobenzoate degradation III (via gentisate): 1, 1
- salicylate degradation IV: 1, 1
- catechol degradation to 2-hydroxypentadienoate II: 1, 6
- protocatechuate degradation III (para-cleavage pathway): 1, 6
- 4-amino-3-hydroxybenzoate degradation: 1, 6
- phenylmercury acetate degradation: 1, 2
- L-ascorbate biosynthesis III: 1, 1
- 2-keto-L-gulonate biosynthesis: 1, 1
- D-galactose degradation II: 1, 0
- naphthalene degradation (aerobic): 1, 5
- carbaryl degradation: 1, 5
- 5-hydroxymethylfurfural degradation: 1, 1
- furfural degradation: 1, 1
- gallate biosynthesis: 1, 1
- 8-amino-7-oxononanoate biosynthesis II: 1, 2
- protocatechuate degradation II (ortho-cleavage pathway): 1, 1
- chondroitin sulfate degradation I (bacterial): 1, 1
- Kdo transfer to lipid IVA II: 1, 1
- Kdo transfer to lipid IVA (Vibrio cholerae serogroup O1 El Tor): 1, 1
- lactose degradation II: 1, 3
- nylon-6 oligomer degradation: 1, 7
- adenosylcobinamide-GDP salvage from assorted adenosylcobamides: 1, 1
- fluoroacetate degradation: 1, 0
- butachlor degradation: 1, 0
- toluene degradation II (aerobic) (via 4-methylcatechol): 1, 1
- taurine degradation IV: 1, 1
- 4-aminobenzoate biosynthesis II: 1, 3
- benzoyl-CoA degradation II (anaerobic): 1, 3
- toluene degradation to benzoyl-CoA (anaerobic): 1, 2
- GDP-D-glycero-alpha-D-manno-heptose biosynthesis: 1, 2
- dibenzothiophene desulfurization: 1, 3
- pyoverdine I biosynthesis: 1, 3
- rhizobactin 1021 biosynthesis: 1, 3
- ectoine degradation: 1, 3
- baumannoferrin biosynthesis: 1, 3
- sulfoacetaldehyde degradation II: 1, 5
- cyanuric acid degradation II: 1, 0
- cyanuric acid degradation I: 1, 0
- 3-methylthiopropanoate biosynthesis: 1, 1
- putrescine degradation II: 1, 8
- bryostatin biosynthesis: 1, 3
- pederin biosynthesis: 1, 3
- PWY-8438: 1, 3
- arsenate detoxification III: 1, 1
- L-glutamate biosynthesis V: 1, 1
- acyl-CoA hydrolysis: 1, 3
- photosynthesis light reactions: 1, 1
- PWY-8275: 1, 0
- PYR-ACCOA-FROX: 1, 0
- acyl carrier protein activation: 1, 2
- petrobactin biosynthesis: 1, 2
- very long chain fatty acid biosynthesis I: 1, 2
- FD-NADH-OXIDO: 1, 0
- queuosine biosynthesis: 1, 1
- queuosine biosynthesis II (queuine salvage): 1, 1
- queuosine biosynthesis III (queuosine salvage): 1, 1
- lipoate biosynthesis and incorporation III (Bacillus): 1, 1
- lipoate biosynthesis and incorporation I: 1, 1
- beta myrcene degradation: 1, 6
- Escherichia coli serotype O:86 O antigen biosynthesis: 1, 1
- Escherichia coli serotype O:104 O antigen biosynthesis: 1, 1
- Escherichia coli serotype O:9a O antigen biosynthesis: 1, 1
- Escherichia coli serotype O:77/Salmonella enterica serotype O:6,14 O antigen biosynthesis: 1, 1
- Salmonella enterica serotype O:18 O antigen biosynthesis: 1, 1
- Salmonella enterica serotype O:6,7 O antigen biosynthesis: 1, 1
- Escherichia coli serotype O:15 O antigen biosynthesis: 1, 1
- Escherichia coli serotype O:7 O antigen biosynthesis: 1, 1
- Escherichia coli serotype O:8 O antigen biosynthesis: 1, 1
- Escherichia coli serotype O:55/Salmonella enterica serotype O:50 O antigen biosynthesis: 1, 1
- Escherichia coli serotype O:56 O antigen biosynthesis: 1, 1
- Escherichia coli serotype O:107 O antigen biosynthesis: 1, 1
- Escherichia coli serotype O:117 O antigen biosynthesis: 1, 1
- Escherichia coli serotype O:111/Salmonella enterica serotype O:35 O antigen biosynthesis: 1, 1
- Escherichia coli serotype O:128 O antigen biosynthesis: 1, 1
- Escherichia coli serotype O:157/Salmonella enterica serotype O:30 O antigen biosynthesis: 1, 1
- Escherichia coli serotype O:152 O antigen biosynthesis: 1, 1
- Salmonella enterica serotype O:13 O antigen biosynthesis: 1, 1
- Escherichia coli serotype O:127 O antigen biosynthesis: 1, 1
- Shigella boydii serotype 6 O antigen biosynthesis: 1, 1
- Escherichia coli serotype O:169 O antigen biosynthesis: 1, 1
- Escherichia coli serotype O:183/Shigella boydii serotype O:10 O antigen biosynthesis: 1, 1
- Escherichia coli serotype O:21/Salmonella enterica serotype O:38 O antigen biosynthesis: 1, 1
- Salmonella enterica serotype O:39 O antigen biosynthesis: 1, 1
- Escherichia coli serotype O:71/Salmonella enterica serotype O:28ac O antigen biosynthesis: 1, 1
- Escherichia coli serotype O:51/Salmonella enterica serotype O:57 O antigen biosynthesis: 1, 1
- Escherichia coli serotype O:177 O antigen biosynthesis: 1, 1
- Escherichia coli serotype O:9 O antigen biosynthesis: 1, 1
- Escherichia coli serotype O:2 O antigen biosynthesis: 1, 1
- Escherichia coli serotype O:50 O antigen biosynthesis: 1, 1
- Escherichia coli serotype O:149/Shigella boydii serotype O1 O antigen biosynthesis: 1, 1
- Escherichia coli serotype O:52 O antigen biosynthesis: 1, 1
- Escherichia coli serotype O:49 O antigen biosynthesis: 1, 1
- H. pylori 26695 O-antigen biosynthesis: 1, 1
- nitrogen fixation I (ferredoxin): 1, 2
- nitrogen fixation II (flavodoxin): 1, 2
- hydrogen production V: 1, 5
- creatinine degradation III: 1, 1
- CMP-pseudaminate biosynthesis: 1, 1
- 8-oxo-(d)GTP detoxification I: 1, 1
- octaprenyl diphosphate biosynthesis: 1, 1
- malonate decarboxylase activation: 1, 2
- all-trans-decaprenyl diphosphate biosynthesis: 1, 1
- L-arginine degradation VII (arginase 3 pathway): 1, 1
- L-ornithine degradation I (L-proline biosynthesis): 1, 1
- L-proline biosynthesis II (from arginine): 1, 1
- L-malate degradation I: 1, 3
- nitrate reduction I (denitrification): 1, 6
- nitrate reduction VII (denitrification): 1, 6
- nitrate reduction III (dissimilatory): 1, 6
- nitrate reduction VIII (dissimilatory): 1, 6
- taurine biosynthesis II: 1, 1
- 4-toluenecarboxylate degradation: 1, 3
- phenazine-1-carboxylate biosynthesis: 1, 3
- validamycin biosynthesis: 1, 3
- L-rhamnose degradation III: 1, 3
- D-threitol degradation: 1, 3
- L-threitol degradation: 1, 3
- erythritol degradation II: 1, 3
- erythritol degradation I: 1, 3
- D-apionate degradation II (RLP decarboxylase): 1, 3
- D-apionate degradation I (xylose isomerase family decarboxylase): 1, 3
- diazepinomicin biosynthesis: 1, 3
- malonate degradation II (biotin-dependent): 1, 1
- dimethylsulfoniopropanoate biosynthesis III (algae and phytoplankton): 1, 4
- cellulose biosynthesis: 1, 2
- pectin degradation I: 1, 1
- dimethyl sulfoxide degradation: 1, 11
- phosphatidylinositol biosynthesis I (bacteria): 1, 1
- di-myo-inositol phosphate biosynthesis: 1, 1
- mycothiol biosynthesis: 1, 1
- arsenite oxidation I (respiratory): 1, 2
- arsenite to oxygen electron transfer (via azurin): 1, 2
- PWY1: 1, 2
- choline degradation III: 1, 2
- 5,6-dimethylbenzimidazole biosynthesis II (anaerobic): 1, 1
- PWY-8095: 1, 1
- PWY-8096: 1, 1
- PWY-8097: 1, 1
- PWY-8431: 1, 0
- sulfoquinovosyl diacylglycerides and sulfoquinovosyl glycerol degradation: 1, 1
- sulfoquinovose degradation III: 1, 1
- sulfoquinovose degradation V: 1, 1
- NA-TRANSLOCATING-RNF: 1, 3
- (1,4)-beta-D-xylan degradation: 1, 3
- trehalose biosynthesis V: 1, 1
- D-lactate to cytochrome bo oxidase electron transfer: 1, 4
- SKATOLE-PWY-GS: 1, 2

Biomass reaction Bacterial Gram-negative biomass reaction: 34.9229 H2O + 0.00338811 TPP + 0.00338811 Riboflavin + 0.00729445 Fe2+ + 0.00729445 fe3 + 40.1655 ATP + 0.00338811 NAD + 0.00338811 GSH + 0.00338811 NADP + 0.249808 L-Glutamate + 0.249808 L-Glutamine + 0.00338811 CoA + 0.136423 UTP + 0.00338811 FAD + 0.00338811 Pyridoxal phosphate + 0.145888 L-Methionine + 0.00338811 S-Adenosyl-L-methionine + 0.204842 L-Serine + 0.487625 L-Alanine + 0.00338811 Heme + 0.203372 GTP + 0.228824 L-Aspartate + 0.581552 Glycine + 0.325749 L-Lysine + 0.228824 L-Asparagine + 0.00729445 Sulfate + 0.280784 L-Arginine + 0.126318 CTP + 0.00338811 Putrescine + 0.0539585 L-Tryptophan + 0.175865 L-Phenylalanine + 0.130899 L-Tyrosine + 0.240815 L-Threonine + 0.0869331 L-Cysteine + 0.00338811 Tetrahydrofolate + 0.00338811 10-Formyltetrahydrofolate + 0.00338811 5-Methyltetrahydrofolate + 0.427671 L-Leucine + 0.0246833 dATP + 0.0899308 L-Histidine + 0.401691 L-Valine + 0.209839 L-Proline + 0.0254861 dCTP + 0.0254861 dGTP + 0.00338811 Spermidine + 0.0246833 TTP + 0.275788 L-Isoleucine + 0.00338811 Siroheme + 0.00338811 Calomide + 0.00729445 Cl- + 0.013799 Bactoprenyl diphosphate + 0.00729445 Co2+ + 0.00729445 Mn2+ + 0.00729445 Zn2+ + 0.00338811 ACP + 0.00729445 Ca2+ + 0.00729445 Cu2+ + 0.00729445 K+ + 0.00338811 Menaquinone 8 + 0.00338811 2-Demethylmenaquinone 8 + 0.00729445 Mg + 0.0104044 Phosphatidylglycerol dioctadecanoyl + 0.0104044 phosphatidylethanolamine dioctadecanoyl + 0.0104044 Diisoheptadecanoylphosphatidylethanolamine + 0.0104044 Dianteisoheptadecanoylphosphatidylethanolamine + 0.0104044 Diisoheptadecanoylphosphatidylglycerol + 0.0104044 Dianteisoheptadecanoylphosphatidylglycerol + 0.0104044 Stearoylcardiolipin (B. subtilis) + 0.0104044 Isoheptadecanoylcardiolipin (B. subtilis) + 0.0104044 Anteisoheptadecanoylcardiolipin (B. subtilis) + 0.013799 core oligosaccharide lipid A + 0.013799 Peptidoglycan polymer (n subunits) => 0.731928 PPi + 39.9927 Phosphate + 40 H+ + 40 ADP + 0.00338811 Dimethylbenzimidazole + 0.00338811 Cobinamide + 0.00338811 apo-ACP + 0.013799 Peptidoglycan polymer (n-1 subunits) + Biomass